2-Oxocarboxylic acid metabolism in Saccharomyces cerevisiae S288C
Subsystem of The Consensus Genome-Scale Metabolic Model of Yeast (SystemsBioinformatics/pub-data), a genome-scale metabolic model of Saccharomyces cerevisiae S288C. It holds 54 reactions and 36 genes.

reaction | equation | compartment | EC | gene rule | PMID
MCITSm: 2-methylcitrate synthase | H2O + oxaloacetate + propionyl-CoA -> 2-methylcitrate + coenzyme A + H+ | mitochondrion | 2.3.3.1 | CIT3 | -
OMCDCm: 2-oxo-4-methyl-3-carboxypentanoate decarboxylation | (2S)-2-isopropyl-3-oxosuccinate + H+ -> 4-methyl-2-oxopentanoate + carbon dioxide | mitochondrion | 2.6.1.42 | BAT1 | -
LEUTAm: leucine transaminase | 2-oxoglutarate + L-leucine <-> 4-methyl-2-oxopentanoate + L-glutamate | mitochondrion | 2.6.1.42 | BAT1 | -
ACOTAim: acteylornithine transaminase | 2-acetamido-5-oxopentanoate + L-glutamate -> 2-oxoglutarate + N(2)-acetyl-L-ornithine | mitochondrion | 2.6.1.11 | ARG8 | -
ORNTACim: ornithine transacetylase | L-glutamate + N(2)-acetyl-L-ornithine -> N-acetyl-L-glutamate + ornithine | mitochondrion | 2.3.1.1, 2.3.1.35 | ARG7 | -
ACGKm: acetylglutamate kinase | ATP + N-acetyl-L-glutamate -> ADP + N-acetyl-L-gamma-glutamyl phosphate | mitochondrion | 1.2.1.38, 2.7.2.8 | ARG56 | -
AGPRim: N-acetyl-g-glutamyl-phosphate reductase | H+ + N-acetyl-L-gamma-glutamyl phosphate + NADPH -> 2-acetamido-5-oxopentanoate + NADP(+) + phosphate | mitochondrion | 1.2.1.38, 2.7.2.8 | ARG56 | -
ICDHym: isocitrate dehydrogenase | isocitrate + NADP(+) -> 2-oxoglutarate + carbon dioxide + NADPH | mitochondrion | 1.1.1.42 | IDP1 | -
ILETAm: isoleucine transaminase | 2-oxoglutarate + L-isoleucine <-> (S)-3-methyl-2-oxopentanoate + L-glutamate | mitochondrion | 2.6.1.42 | BAT1 | -
ASPTAm: aspartate transaminase | L-glutamate + oxaloacetate -> 2-oxoglutarate + L-aspartate | mitochondrion | 2.6.1.1 | AAT1 | -
ALATA_Lm: L-alanine transaminase | 2-oxoglutarate + L-alanine <-> L-glutamate + pyruvate | mitochondrion | 2.6.1.2 | ALT1 | -
ACGSm: N-acteylglutamate synthase | acetyl-CoA + L-glutamate <-> coenzyme A + H+ + N-acetyl-L-glutamate | mitochondrion | 2.3.1.1, 2.3.1.35 | ARG2 or ARG7 | -
VALTAim: valine transaminase, mitochondiral | 2-oxoglutarate + L-valine <-> 3-methyl-2-oxobutanoate + L-glutamate | mitochondrion | 2.6.1.42 | BAT1 | -
IPPSm: 2-isopropylmalate synthase | 3-methyl-2-oxobutanoate + acetyl-CoA + H2O -> 2-isopropylmalate + coenzyme A + H+ | mitochondrion | 2.3.3.13 | LEU4 | -
ACHBSm: 2-aceto-2-hydroxybutanoate synthase | 2-oxobutanoate + H+ + pyruvate -> (S)-2-acetyl-2-hydroxybutanoate + carbon dioxide | mitochondrion | 2.2.1.6 | (ILV6 and ILV2) or ILV2 | -
KARA2im: ketol-acid reductoisomerase (2-aceto-2-hydroxybutanoate) | (S)-2-acetyl-2-hydroxybutanoate + H+ + NADPH -> (2R,3R)-2,3-dihydroxy-3-methylpentanoate + NADP(+) | mitochondrion | 1.1.1.86 | ILV5 | -
DHAD2m: dihydroxy-acid dehydratase (2,3-dihydroxy-3-methylpentanoate) | (2R,3R)-2,3-dihydroxy-3-methylpentanoate -> (S)-3-methyl-2-oxopentanoate + H2O | mitochondrion | 4.2.1.9 | ILV3 | -
r_0097: acetolactate synthase | H+ + 2 pyruvate -> 2-acetyllactic acid + carbon dioxide | mitochondrion | 2.2.1.6 | (ILV6 and ILV2) or ILV2 | -
r_0096: acetohydroxy acid isomeroreductase | 2-acetyllactic acid + H+ + NADPH -> (R)-2,3-dihydroxy-3-methylbutanoate + NADP(+) | mitochondrion | 1.1.1.86 | ILV5 | -
DHAD1m: dihydroxy-acid dehydratase (2,3-dihydroxy-3-methylbutanoate) | (R)-2,3-dihydroxy-3-methylbutanoate -> 3-methyl-2-oxobutanoate + H2O | mitochondrion | 4.2.1.9 | ILV3 | -
EHGLATm: L-erythro-4-hydroxyglutamate:2-oxoglutarate aminotransferase | 2-oxoglutarate + erythro-4-hydroxy-L-glutamic acid -> 4-hydroxy-2-oxoglutarate + L-glutamate | mitochondrion | 2.6.1.1 | AAT1 | -
r_1838: homocitrate synthase | 2-oxoglutarate + acetyl-CoA + H2O -> coenzyme A + H+ + homocitrate | mitochondrion | 2.3.3.14 | LYS21 or LYS20 | -
r_0027: 2-methylcitrate dehydratase | homocitrate <-> but-1-ene-1,2,4-tricarboxylic acid + H2O | mitochondrion | 4.2.1.36 | LYS4 | -
HACNHm: homoacontinate hydratase | but-1-ene-1,2,4-tricarboxylic acid + H2O <-> homoisocitrate | mitochondrion | 4.2.1.36 | ACO2 or LYS4 | -
r_0545: homoisocitrate dehydrogenase | homoisocitrate + NAD -> 2-oxoadipic acid + carbon dioxide + NADH | mitochondrion | 1.1.1.87 | LYS12 | -
IPPMIa: 3-isopropylmalate dehydratase | (2R,3S)-3-isopropylmalate <-> 2-isopropylmaleic acid + H2O | cytoplasm | 4.2.1.33 | LEU1 | -
IPPMIb: 2-isopropylmalate hydratase | 2-isopropylmaleic acid + H2O <-> 2-isopropylmalate | cytoplasm | 4.2.1.33 | LEU1 | -
IPMD: 3-isopropylmalate dehydrogenase | (2R,3S)-3-isopropylmalate + NAD -> (2S)-2-isopropyl-3-oxosuccinate + H+ + NADH | cytoplasm | 1.1.1.85 | LEU2 | -
OMCDC: 2-oxo-4-methyl-3-carboxypentanoate decarboxylation | (2S)-2-isopropyl-3-oxosuccinate + H+ -> 4-methyl-2-oxopentanoate + carbon dioxide | cytoplasm | 2.6.1.42 | BAT2 | -
LEUTA: leucine transaminase | 2-oxoglutarate + L-leucine <-> 4-methyl-2-oxopentanoate + L-glutamate | cytoplasm | 2.6.1.42 | BAT2 | -
AATA: 2-aminoadipate transaminase | 2-oxoadipic acid + L-glutamate <-> 2-oxoglutarate + L-2-aminoadipate | cytoplasm | 2.6.1.39, 2.6.1.57, 2.6.1.7 | YER152C or ARO8 or BNA3 | -
ASPTA: aspartate transaminase | 2-oxoglutarate + L-aspartate <-> L-glutamate + oxaloacetate | cytoplasm | 2.6.1.1 | AAT2 | -
ILETA: isoleucine transaminase | 2-oxoglutarate + L-isoleucine <-> (S)-3-methyl-2-oxopentanoate + L-glutamate | cytoplasm | 2.6.1.42 | BAT2 | -
PHETA1: phenylalanine transaminase | 2-oxoglutarate + L-phenylalanine <-> keto-phenylpyruvate + L-glutamate | cytoplasm | 2.6.1.39, 2.6.1.57 | ARO8 | -
TYRTA: tyrosine transaminase | 3-(4-hydroxyphenyl)pyruvate + L-glutamate <-> 2-oxoglutarate + L-tyrosine | cytoplasm | 2.6.1.39, 2.6.1.57 | ARO8 | -
ICDHyr: isocitrate dehydrogenase (NADP) | isocitrate + NADP(+) <-> 2-oxoglutarate + carbon dioxide + NADPH | cytoplasm | 1.1.1.42 | IDP2 | -
EHGLAT: L-erythro-4-hydroxyglutamate:2-oxoglutarate aminotransferase | 2-oxoglutarate + erythro-4-hydroxy-L-glutamic acid -> 4-hydroxy-2-oxoglutarate + L-glutamate | cytoplasm | 2.6.1.1 | AAT2 | -
VALTA: valine transaminase | 2-oxoglutarate + L-valine <-> 3-methyl-2-oxobutanoate + L-glutamate | cytoplasm | 2.6.1.42 | BAT2 | -
IPPS: 2-isopropylmalate synthase | 3-methyl-2-oxobutanoate + acetyl-CoA + H2O -> 2-isopropylmalate + coenzyme A + H+ | cytoplasm | 2.3.3.13 | LEU4 or LEU9 | -
TRPTA: tryptophan transaminase | 2-oxoglutarate + L-tryptophan -> indole-3-pyruvate + L-glutamate | cytoplasm | 2.6.1.39, 2.6.1.57 | ARO8 | -
ASPK: aspartate kinase | ATP + L-aspartate -> 4-phospho-L-aspartate + ADP | cytoplasm | 2.7.2.4 | HOM3 | -
ASAD: aspartate-semialdehyde dehydrogenase | 4-phospho-L-aspartate + H+ + NADPH -> L-aspartate 4-semialdehyde + NADP(+) + phosphate | cytoplasm | 1.2.1.11 | HOM2 | -
CSm: citrate synthase | acetyl-CoA + H2O + oxaloacetate -> citrate + coenzyme A + H+ | mitochondrion | 2.3.3.1 | CIT1 or CIT3 | -
ACN_a_m: citrate to cis-aconitate(3-) | citrate <-> cis-aconitate + H2O | mitochondrion | 4.2.1.3 | ACO1 | -
ACN_b_m: cis-aconitate(3-) to isocitrate | cis-aconitate + H2O <-> isocitrate | mitochondrion | 4.2.1.3 | ACO1 | -
ICDHxm: isocitrate dehydrogenase (NAD+) | isocitrate + NAD -> 2-oxoglutarate + carbon dioxide + NADH | mitochondrion | 1.1.1.41 | IDH1 and IDH2 | -
ACONTa: citrate to cis-aconitate(3-), cytoplasmic | citrate <-> cis-aconitate + H2O | cytoplasm | 4.2.1.3 | ACO1 | -
ACONTb: cis-aconitate(3-) to isocitrate | cis-aconitate + H2O <-> isocitrate | cytoplasm | 4.2.1.3 | ACO1 | -
r_0543: homocitrate synthase | 2-oxoglutarate + acetyl-CoA + H2O -> coenzyme A + H+ + homocitrate | nucleus | 2.3.3.14 | LYS21 or LYS20 | -
ICDHyp: isocitrate dehydrogenase (NADP+), peroxisomal | isocitrate + NADP(+) -> 2-oxoglutarate + carbon dioxide + NADPH | peroxisome | 1.1.1.42 | IDP3 | -
ASPTAp: aspartate transaminase | 2-oxoglutarate + L-aspartate <-> L-glutamate + oxaloacetate | peroxisome | 2.6.1.1 | AAT2 | -
TYRTAip: tyrosine transaminase | 3-(4-hydroxyphenyl)pyruvate + L-glutamate -> 2-oxoglutarate + L-tyrosine | peroxisome | 2.6.1.1 | AAT2 | -
EHGLATp: L-erythro-4-hydroxyglutamate:2-oxoglutarate aminotransferase | 2-oxoglutarate + erythro-4-hydroxy-L-glutamic acid -> 4-hydroxy-2-oxoglutarate + L-glutamate | peroxisome | 2.6.1.1 | AAT2 | -
CSp: citrate synthase, peroxisomal | acetyl-CoA + H2O + oxaloacetate -> citrate + coenzyme A + H+ | peroxisome | 2.3.3.16 | CIT2 | -

Genes: ILV6, ILV2, YER152C, ARO8, BNA3, LEU1, LEU4, LEU9, LYS4, CIT3, BAT2, BAT1, LEU2, ILV5, ARG56, ARG8, HOM3, AAT2, AAT1, HOM2, ACO1, CIT1, CIT2, ILV3, ACO2, LYS21, LYS20, LYS12, IDH1, IDH2, IDP2, IDP3, ALT1, ARG2, ARG7, IDP1